A KEGG organism pathway
Organism: Lactobacillus sp. IBH004 (Prokaryotes > Bacteria > Bacilli > Lactobacillus)
Derived from the reference map by orthology, which does not show that the pathway is active here.
Only part of this genome's gene assignments is listed here.

[Reactions]
* Propanoyl phosphate <=> Propanoyl-CoA. Propanoyl-CoA + Orthophosphate <=> Propanoyl phosphate + CoA (R00921, EC 2.3.1.8). Catalysed by phosphate acetyltransferase: pta (LDX54_07625).

This pathway is Propanoate metabolism - Lactobacillus sp. IBH004.
KEGG pathway lach00640
Class: Metabolism > Carbohydrate metabolism
